One subsystem of blankName (saracardoso/Metabolic_Models), a genome-scale metabolic model of Homo sapiens: 25 reactions and 19 genes.

1. MAR00010, EC 3.1.1.23
   1-acylglycerol-VLDL pool + H2O → glycerol + fatty acid-VLDL pool  (cytosol)
   Genes: MGLL or ABHD12 or ABHD6 Closed in the default model.

2. MAR00011
   0.5 fatty acid-chylomicron pool + 0.5 fatty acid-VLDL pool → fatty acid-uptake pool  (extracellular) Closed in the default model.

3. MAR00012
   fatty acid-uptake pool → 0.0001 (10Z)-heptadecenoic acid + 0.0001 (11Z,14Z)-eicosadienoic acid + 0.0001 (11Z,14Z,17Z)-eicosatrienoic acid + 0.0001 (13Z)-eicosenoic acid + 0.0001 (13Z)-octadecenoic acid + 0.0001 (13Z,16Z)-docosadienoic acid + 0.0001 (4Z,7Z,10Z,13Z,16Z)-DPA + 0.0001 (6Z,9Z)-octadecadienoic acid + 0.0001 (6Z,9Z,12Z,15Z,18Z)-TPA + 0.0001 (6Z,9Z,12Z,15Z,18Z,21Z)-THA + 0.0001 (7Z)-octadecenoic acid + 0.0001 (7Z)-tetradecenoic acid + 0.0001 (9E)-tetradecenoic acid + 0.0001 (9Z,12Z,15Z,18Z)-TTA + 0.0001 (9Z,12Z,15Z,18Z,21Z)-TPA + 0.0001 10,13,16,19-docosatetraenoic acid + 0.0001 10,13,16-docosatriynoic acid + 0.0001 12,15,18,21-tetracosatetraenoic acid + 0.0001 13,16,19-docosatrienoic acid + 0.0001 7-palmitoleic acid + 0.0001 8,11-eicosadienoic acid + 0.0001 9-eicosenoic acid + 0.0001 9-heptadecylenic acid + 0.0001 adrenic acid + 0.0082 arachidonate + 0.0001 behenic acid + 0.0001 cerotic acid + 0.0001 cis-cetoleic acid + 0.0001 cis-erucic acid + 0.0001 cis-gondoic acid + 0.0001 cis-vaccenic acid + 0.0041 DHA + 0.002 dihomo-gamma-linolenate + 0.0001 DPA + 0.0001 eicosanoate + 0.0001 elaidate + 0.001 EPA + 0.0001 gamma-linolenate + 0.0001 henicosanoic acid + 0.0001 lauric acid + 0.0001 lignocerate + 0.1535 linoleate + 0.0092 linolenate + 0.0001 margaric acid + 0.0001 mead acid + 0.0338 myristic acid + 0.0001 nervonic acid + 0.0001 nonadecylic acid + 0.3837 oleate + 0.0001 omega-3-arachidonic acid + 0.3015 palmitate + 0.0522 palmitolate + 0.0001 pentadecylic acid + 0.0001 physeteric acid + 0.046 stearate + 0.0001 stearidonic acid + 0.0001 tricosanoic acid + 0.0001 tridecylic acid + 0.0001 ximenic acid  (extracellular) Closed in the default model.

4. MAR00013, EC 3.1.1.34
   HDL → 20 cholesterol + 160 cholesterol-ester pool + HDL remnant  (extracellular)
   Genes: LPL Closed in the default model.

5. MAR00014, EC 3.1.1.34
   LDL → 680 cholesterol + 1515 cholesterol-ester pool + LDL remnant  (extracellular)
   Genes: LPL Closed in the default model.

6. MAR00477
   2 bile-PC pool + PC-LD pool + PE-LD pool → phospholipids extracellular pool  (extracellular) Closed in the default model.

7. MAR01185
   4(R)-hydroxy-dodec-(6Z)-enoate + CoA → (2E)-dodecenoyl-CoA + H+ + O2  (mitochondria)

8. MAR01227
   4(S)-hydroxy-dodec-(6Z)-enoate + CoA → (2E)-dodecenoyl-CoA + H+ + O2  (mitochondria)

9. MAR05233
   HDL remnant → 2 apoA1 + 30 H+ + 90 PC-LD pool + 25 PE-LD pool + 30 PS-LD pool + 75 SM pool  (lysosome) Closed in the default model.

10. MAR05234
   2 apoA1 + 20 cholesterol + 160 cholesterol-ester pool + 30 H+ + 90 PC-LD pool + 25 PE-LD pool + 30 PS-LD pool + 75 SM pool → HDL  (endoplasmic reticulum) Closed in the default model.

11. MAR05238
   LDL remnant → 25 2-lysolecithin pool + apoB100 + 110 CDP-diacylglycerol-LD-PI pool + 220 H+ + 425 PC-LD pool + 30 PE-LD pool + 160 SM pool  (lysosome)

12. MAR05239
   25 2-lysolecithin pool + apoB100 + 110 CDP-diacylglycerol-LD-PI pool + 680 cholesterol + 1515 cholesterol-ester pool + 220 H+ + 425 PC-LD pool + 30 PE-LD pool + 160 SM pool → LDL  (endoplasmic reticulum) Closed in the default model.

13. MAR05243
   VLDL remnant → 165 2-lysolecithin pool + apoB100 + 7 apoE + 500 cholesterol + 1645 cholesterol-ester pool + H+ + 2165 PC-LD pool + 185 PE-LD pool + PI pool + 755 SM pool  (lysosome) Closed in the default model.

14. cholesterol-ester pool formation and breakdown
   cholesterol-ester pool ⇌ 0.0004 cholesterol-ester-10,13,16,19-docosa + 0.0004 cholesterol-ester-10,13,16-docosa + 0.0004 cholesterol-ester-10-hepta + 0.0004 cholesterol-ester-11,14,17-eico + 0.0004 cholesterol-ester-11,14-eicosa + 0.0004 cholesterol-ester-11-docose + 0.0004 cholesterol-ester-11-eico + 0.0004 cholesterol-ester-12,15,18,21-tetracosa + 0.0004 cholesterol-ester-13,16,19-doco + 0.0004 cholesterol-ester-13,16-docosa + 0.0004 cholesterol-ester-13-docose + 0.0004 cholesterol-ester-13-eicose + 0.0004 cholesterol-ester-13-octade + 0.0004 cholesterol-ester-15-tetra + 0.0278 cholesterol-ester-4,7,10,13,16,19-doco + 0.0038 cholesterol-ester-4,7,10,13,16-docosa + 0.0116 cholesterol-ester-5,8,11,14,17-eico + 0.0004 cholesterol-ester-5,8,11-eico + 0.0004 cholesterol-ester-5-tetra + 0.0004 cholesterol-ester-6,9,12,15,18,21-tetra + 0.0004 cholesterol-ester-6,9,12,15,18-tetraco + 0.0025 cholesterol-ester-6,9,12,15-octa + 0.0004 cholesterol-ester-6,9-octa + 0.0059 cholesterol-ester-7,10,13,16,19-docosa + 0.0014 cholesterol-ester-7,10,13,16-docosa + 0.0004 cholesterol-ester-7-hexa + 0.0004 cholesterol-ester-7-octade + 0.0004 cholesterol-ester-7-tetrade + 0.0115 cholesterol-ester-8,11,14,17-eico + 0.0004 cholesterol-ester-8,11-eico + 0.0004 cholesterol-ester-9,12,15,18,21-tetra + 0.0004 cholesterol-ester-9,12,15,18-tetraco + 0.0004 cholesterol-ester-9-eicose + 0.0004 cholesterol-ester-9-heptade + 0.0004 cholesterol-ester-9-octa + 0.0004 cholesterol-ester-9-tetrade + 0.1083 cholesterol-ester-arach + 0.025 cholesterol-ester-cis-vac + 0.0215 cholesterol-ester-dihomo-gamma + 0.0004 cholesterol-ester-docosa + 0.0004 cholesterol-ester-eico + 0.0029 cholesterol-ester-gamma-lin + 0.0004 cholesterol-ester-heneico + 0.0004 cholesterol-ester-hepta + 0.0004 cholesterol-ester-hexacosa + 0.0004 cholesterol-ester-hexecose + 0.0004 cholesterol-ester-laur + 0.1915 cholesterol-ester-lin + 0.0084 cholesterol-ester-linolen + 0.0133 cholesterol-ester-myrist + 0.0004 cholesterol-ester-nanode + 0.1545 cholesterol-ester-ol + 0.222 cholesterol-ester-palm + 0.0219 cholesterol-ester-palmn + 0.0004 cholesterol-ester-penta + 0.1498 cholesterol-ester-stea + 0.0004 cholesterol-ester-tetraco + 0.0004 cholesterol-ester-trico + 0.0004 cholesterol-ester-tridec  (lysosome)

15. MAR05244
   165 2-lysolecithin pool + apoB100 + 7 apoE + 500 cholesterol + 1645 cholesterol-ester pool + H+ + 2165 PC-LD pool + 185 PE-LD pool + PI pool + 755 SM pool + 10385 TAG-VLDL pool → VLDL  (endoplasmic reticulum) Closed in the default model.

16. MAR05247
   chylomicron remnant → 2-lysolecithin pool + apoB48 + apoE + 2 cholesterol + 3 cholesterol-ester pool + 2 H+ + PC-LD pool + PE-LD pool + PI pool + PS-LD pool + SM pool + 90 TAG-chylomicron pool  (lysosome) Closed in the default model.

17. MAR09022
   TAG-extraction → 0.5 TAG-chylomicron pool + 0.5 TAG-VLDL pool  (extracellular)

18. 1-acylglycerol-3-phosphate pool formation and breakdown
   1-acylglycerol-3P pool → 0.0004 1-acylglycerol-3P-10,13,16,19-doco + 0.0004 1-acylglycerol-3P-10,13,16-docosa + 0.0004 1-acylglycerol-3P-10-heptade + 0.0004 1-acylglycerol-3P-11,14,17-eico + 0.0004 1-acylglycerol-3P-11,14-eicosa + 0.0004 1-acylglycerol-3P-11-docose + 0.0004 1-acylglycerol-3P-11-eico + 0.0004 1-acylglycerol-3P-12,15,18,21-tetra + 0.0004 1-acylglycerol-3P-13,16,19-doco + 0.0004 1-acylglycerol-3P-13,16-docosa + 0.0004 1-acylglycerol-3P-13-docose + 0.0004 1-acylglycerol-3P-13-eicose + 0.0004 1-acylglycerol-3P-13-octade + 0.0004 1-acylglycerol-3P-15-tetra + 0.0278 1-acylglycerol-3P-4,7,10,13,16,19-doco + 0.0038 1-acylglycerol-3P-4,7,10,13,16-docosa + 0.0116 1-acylglycerol-3P-5,8,11,14,17-eico + 0.0004 1-acylglycerol-3P-5,8,11-eico + 0.0004 1-acylglycerol-3P-5-tetrade + 0.0004 1-acylglycerol-3P-6,9,12,15,18,21-tetra + 0.0004 1-acylglycerol-3P-6,9,12,15,18-tetraco + 0.0025 1-acylglycerol-3P-6,9,12,15-octa + 0.0004 1-acylglycerol-3P-6,9-octa + 0.0059 1-acylglycerol-3P-7,10,13,16,19-docosa + 0.0014 1-acylglycerol-3P-7,10,13,16-docosa + 0.0004 1-acylglycerol-3P-7-hexade + 0.0004 1-acylglycerol-3P-7-octade + 0.0004 1-acylglycerol-3P-7-tetrade + 0.0115 1-acylglycerol-3P-8,11,14,17-eico + 0.0004 1-acylglycerol-3P-8,11-eico + 0.0004 1-acylglycerol-3P-9,12,15,18,21-tetra + 0.0004 1-acylglycerol-3P-9,12,15,18-tetraco + 0.0004 1-acylglycerol-3P-9-eicose + 0.0004 1-acylglycerol-3P-9-heptade + 0.0004 1-acylglycerol-3P-9-octade + 0.0004 1-acylglycerol-3P-9-tetrade + 0.1083 1-acylglycerol-3P-arach + 0.025 1-acylglycerol-3P-cis-vac + 0.0215 1-acylglycerol-3P-dihomo-gamma + 0.0004 1-acylglycerol-3P-docosa + 0.0004 1-acylglycerol-3P-eico + 0.0029 1-acylglycerol-3P-gamma-lin + 0.0004 1-acylglycerol-3P-heneico + 0.0004 1-acylglycerol-3P-heptade + 0.0004 1-acylglycerol-3P-hexacosa + 0.0004 1-acylglycerol-3P-hexecose + 0.0004 1-acylglycerol-3P-laur + 0.1915 1-acylglycerol-3P-lin + 0.0084 1-acylglycerol-3P-linolen + 0.0133 1-acylglycerol-3P-myrist + 0.0004 1-acylglycerol-3P-nanode + 0.1545 1-acylglycerol-3P-ol + 0.222 1-acylglycerol-3P-palm + 0.0219 1-acylglycerol-3P-palmn + 0.0004 1-acylglycerol-3P-pentade + 0.1498 1-acylglycerol-3P-stea + 0.0004 1-acylglycerol-3P-tetraco + 0.0004 1-acylglycerol-3P-trico + 0.0004 1-acylglycerol-3P-tridec  (cytosol) Closed in the default model.

19. MAR00561
   0.0001 1-acylglycerol-3P-10,13,16,19-doco + 0.0001 1-acylglycerol-3P-10,13,16-docosa + 0.0001 1-acylglycerol-3P-10-heptade + 0.0001 1-acylglycerol-3P-11,14,17-eico + 0.0001 1-acylglycerol-3P-11,14-eicosa + 0.0001 1-acylglycerol-3P-11-docose + 0.0001 1-acylglycerol-3P-11-eico + 0.0001 1-acylglycerol-3P-12,15,18,21-tetra + 0.0001 1-acylglycerol-3P-13,16,19-doco + 0.0001 1-acylglycerol-3P-13,16-docosa + 0.0001 1-acylglycerol-3P-13-docose + 0.0001 1-acylglycerol-3P-13-eicose + 0.0001 1-acylglycerol-3P-13-octade + 0.0001 1-acylglycerol-3P-15-tetra + 0.0081 1-acylglycerol-3P-4,7,10,13,16,19-doco + 0.0016 1-acylglycerol-3P-4,7,10,13,16-docosa + 0.0003 1-acylglycerol-3P-5,8,11,14,17-eico + 0.0001 1-acylglycerol-3P-5,8,11-eico + 0.0001 1-acylglycerol-3P-5-tetrade + 0.0001 1-acylglycerol-3P-6,9,12,15,18,21-tetra + 0.0001 1-acylglycerol-3P-6,9,12,15,18-tetraco + 0.0025 1-acylglycerol-3P-6,9,12,15-octa + 0.0001 1-acylglycerol-3P-6,9-octa + 0.0018 1-acylglycerol-3P-7,10,13,16,19-docosa + 0.0032 1-acylglycerol-3P-7,10,13,16-docosa + 0.0229 1-acylglycerol-3P-7-hexade + 0.0001 1-acylglycerol-3P-7-octade + 0.0001 1-acylglycerol-3P-7-tetrade + 0.0001 1-acylglycerol-3P-8,11,14,17-eico + 0.0001 1-acylglycerol-3P-8,11-eico + 0.0001 1-acylglycerol-3P-9,12,15,18,21-tetra + 0.0001 1-acylglycerol-3P-9,12,15,18-tetraco + 0.0001 1-acylglycerol-3P-9-eicose + 0.0001 1-acylglycerol-3P-9-heptade + 0.0001 1-acylglycerol-3P-9-octade + 0.0001 1-acylglycerol-3P-9-tetrade + 0.0521 1-acylglycerol-3P-arach + 0.0217 1-acylglycerol-3P-cis-vac + 0.0023 1-acylglycerol-3P-dihomo-gamma + 0.0001 1-acylglycerol-3P-docosa + 0.0001 1-acylglycerol-3P-eico + 0.003 1-acylglycerol-3P-gamma-lin + 0.0001 1-acylglycerol-3P-heneico + 0.0001 1-acylglycerol-3P-heptade + 0.0001 1-acylglycerol-3P-hexacosa + 0.0001 1-acylglycerol-3P-hexecose + 0.0001 1-acylglycerol-3P-laur + 0.281 1-acylglycerol-3P-lin + 0.0119 1-acylglycerol-3P-linolen + 0.0024 1-acylglycerol-3P-myrist + 0.0001 1-acylglycerol-3P-nanode + 0.4226 1-acylglycerol-3P-ol + 0.12 1-acylglycerol-3P-palm + 0.0001 1-acylglycerol-3P-palmn + 0.0001 1-acylglycerol-3P-pentade + 0.0384 1-acylglycerol-3P-stea + 0.0001 1-acylglycerol-3P-tetraco + 0.0001 1-acylglycerol-3P-trico + 0.0001 1-acylglycerol-3P-tridec → 1-acylglycerol-3P-bile-PC pool  (cytosol)
   Evidence: PMID 3111757 Closed in the default model.

20. acyl-CoA pool formation and breakdown
   acyl-CoA pool ⇌ 0.0004 (10Z)-heptadecenoyl-CoA + 0.0004 (11Z)-docosenoyl-CoA + 0.0004 (11Z)-eicosenoyl-CoA + 0.0004 (11Z,14Z)-eicosadienoyl-CoA + 0.0004 (11Z,14Z,17Z)-eicosatrienoyl-CoA + 0.0004 (13Z)-docosenoyl-CoA + 0.0004 (13Z)-eicosenoyl-CoA + 0.0004 (13Z)-octadecenoyl-CoA + 0.0004 (13Z,16Z)-docosadienoyl-CoA + 0.0004 (15Z)-tetracosenoyl-CoA + 0.0038 (4Z,7Z,10Z,13Z,16Z)-docosapentaenoyl-CoA + 0.0278 (4Z,7Z,10Z,13Z,16Z,19Z)-docosahexaenoyl-CoA + 0.0004 (5Z,8Z,11Z)-eicosatrienoyl-CoA + 0.0116 (5Z,8Z,11Z,14Z,17Z)-eicosapentaenoyl-CoA + 0.0004 (6Z,9Z)-octadecadienoyl-CoA + 0.0025 (6Z,9Z,12Z,15Z)-octadecatetraenoyl-CoA + 0.0004 (6Z,9Z,12Z,15Z,18Z)-tetracosapentaenoyl-CoA + 0.0004 (6Z,9Z,12Z,15Z,18Z,21Z)-tetracosahexaenoyl-CoA + 0.0004 (7Z)-octadecenoyl-CoA + 0.0004 (7Z)-tetradecenoyl-CoA + 0.0014 (7Z,10Z,13Z,16Z)-docosatetraenoyl-CoA + 0.0059 (7Z,10Z,13Z,16Z,19Z)-docosapentaenoyl-CoA + 0.0004 (8Z,11Z)-eicosadienoyl-CoA + 0.0115 (8Z,11Z,14Z,17Z)-eicosatetraenoyl-CoA + 0.0004 (9E)-octadecenoyl-CoA + 0.0004 (9E)-tetradecenoyl-CoA + 0.0004 (9Z,12Z,15Z,18Z)-tetracosatetraenoyl-CoA + 0.0004 (9Z,12Z,15Z,18Z,21Z)-tetracosapentaenoyl-CoA + 0.0004 10,13,16,19-docosatetraenoyl-CoA + 0.0004 10,13,16-docosatrienoyl-CoA + 0.0004 12,15,18,21-tetracosatetraenoyl-CoA + 0.0004 13,16,19-docosatrienoyl-CoA + 0.0004 5-tetradecenoyl-CoA + 0.0004 7-hexadecenoyl-CoA + 0.0004 9-eicosenoyl-CoA + 0.0004 9-heptadecenoyl-CoA + 0.1083 arachidonyl-CoA + 0.025 cis-vaccenoyl-CoA + 0.0215 dihomo-gamma-linolenoyl-CoA + 0.0004 docosanoyl-CoA + 0.0004 eicosanoyl-CoA + 0.0029 gamma-linolenoyl-CoA + 0.0004 heneicosanoyl-CoA + 0.0004 heptadecanoyl-CoA + 0.0004 hexacosanoyl-CoA + 0.0004 hexacosenoyl-CoA + 0.0004 lauroyl-CoA + 0.0084 linolenoyl-CoA + 0.1915 linoleoyl-CoA + 0.0133 myristoyl-CoA + 0.0004 nonadecanoyl-CoA + 0.1545 oleoyl-CoA + 0.0219 palmitoleoyl-CoA + 0.222 palmitoyl-CoA + 0.0004 pentadecanoyl-CoA + 0.1498 stearoyl-CoA + 0.0004 tetracosanoyl-CoA + 0.0004 tricosanoyl-CoA + 0.0004 tridecanoyl-CoA  (cytosol)

21. MAR00553
   0.0001 (10Z)-heptadecenoyl-CoA + 0.0001 (11Z)-docosenoyl-CoA + 0.0001 (11Z)-eicosenoyl-CoA + 0.0001 (11Z,14Z)-eicosadienoyl-CoA + 0.0001 (11Z,14Z,17Z)-eicosatrienoyl-CoA + 0.0001 (13Z)-docosenoyl-CoA + 0.0001 (13Z)-eicosenoyl-CoA + 0.0001 (13Z)-octadecenoyl-CoA + 0.0001 (13Z,16Z)-docosadienoyl-CoA + 0.0001 (15Z)-tetracosenoyl-CoA + 0.0016 (4Z,7Z,10Z,13Z,16Z)-docosapentaenoyl-CoA + 0.0081 (4Z,7Z,10Z,13Z,16Z,19Z)-docosahexaenoyl-CoA + 0.0001 (5Z,8Z,11Z)-eicosatrienoyl-CoA + 0.0003 (5Z,8Z,11Z,14Z,17Z)-eicosapentaenoyl-CoA + 0.0001 (6Z,9Z)-octadecadienoyl-CoA + 0.0025 (6Z,9Z,12Z,15Z)-octadecatetraenoyl-CoA + 0.0001 (6Z,9Z,12Z,15Z,18Z)-tetracosapentaenoyl-CoA + 0.0001 (6Z,9Z,12Z,15Z,18Z,21Z)-tetracosahexaenoyl-CoA + 0.0001 (7Z)-octadecenoyl-CoA + 0.0001 (7Z)-tetradecenoyl-CoA + 0.0032 (7Z,10Z,13Z,16Z)-docosatetraenoyl-CoA + 0.0018 (7Z,10Z,13Z,16Z,19Z)-docosapentaenoyl-CoA + 0.0001 (8Z,11Z)-eicosadienoyl-CoA + 0.0001 (8Z,11Z,14Z,17Z)-eicosatetraenoyl-CoA + 0.0001 (9E)-octadecenoyl-CoA + 0.0001 (9E)-tetradecenoyl-CoA + 0.0001 (9Z,12Z,15Z,18Z)-tetracosatetraenoyl-CoA + 0.0001 (9Z,12Z,15Z,18Z,21Z)-tetracosapentaenoyl-CoA + 0.0001 10,13,16,19-docosatetraenoyl-CoA + 0.0001 10,13,16-docosatrienoyl-CoA + 0.0001 12,15,18,21-tetracosatetraenoyl-CoA + 0.0001 13,16,19-docosatrienoyl-CoA + 0.0001 5-tetradecenoyl-CoA + 0.0229 7-hexadecenoyl-CoA + 0.0001 9-eicosenoyl-CoA + 0.0001 9-heptadecenoyl-CoA + 0.0521 arachidonyl-CoA + 0.0217 cis-vaccenoyl-CoA + 0.0023 dihomo-gamma-linolenoyl-CoA + 0.0001 docosanoyl-CoA + 0.0001 eicosanoyl-CoA + 0.003 gamma-linolenoyl-CoA + 0.0001 heneicosanoyl-CoA + 0.0001 heptadecanoyl-CoA + 0.0001 hexacosanoyl-CoA + 0.0001 hexacosenoyl-CoA + 0.0001 lauroyl-CoA + 0.0119 linolenoyl-CoA + 0.281 linoleoyl-CoA + 0.0024 myristoyl-CoA + 0.0001 nonadecanoyl-CoA + 0.4226 oleoyl-CoA + 0.0001 palmitoleoyl-CoA + 0.12 palmitoyl-CoA + 0.0001 pentadecanoyl-CoA + 0.0384 stearoyl-CoA + 0.0001 tetracosanoyl-CoA + 0.0001 tricosanoyl-CoA + 0.0001 tridecanoyl-CoA → acyl-CoA-bile-PC pool  (cytosol)
   Evidence: PMID 3111757 Closed in the default model.

22. cholesterol-ester pool formation and breakdown
   cholesterol-ester pool → 0.0004 cholesterol-ester-10,13,16,19-docosa + 0.0004 cholesterol-ester-10,13,16-docosa + 0.0004 cholesterol-ester-10-hepta + 0.0004 cholesterol-ester-11,14,17-eico + 0.0004 cholesterol-ester-11,14-eicosa + 0.0004 cholesterol-ester-11-docose + 0.0004 cholesterol-ester-11-eico + 0.0004 cholesterol-ester-12,15,18,21-tetracosa + 0.0004 cholesterol-ester-13,16,19-doco + 0.0004 cholesterol-ester-13,16-docosa + 0.0004 cholesterol-ester-13-docose + 0.0004 cholesterol-ester-13-eicose + 0.0004 cholesterol-ester-13-octade + 0.0004 cholesterol-ester-15-tetra + 0.0278 cholesterol-ester-4,7,10,13,16,19-doco + 0.0038 cholesterol-ester-4,7,10,13,16-docosa + 0.0116 cholesterol-ester-5,8,11,14,17-eico + 0.0004 cholesterol-ester-5,8,11-eico + 0.0004 cholesterol-ester-5-tetra + 0.0004 cholesterol-ester-6,9,12,15,18,21-tetra + 0.0004 cholesterol-ester-6,9,12,15,18-tetraco + 0.0025 cholesterol-ester-6,9,12,15-octa + 0.0004 cholesterol-ester-6,9-octa + 0.0059 cholesterol-ester-7,10,13,16,19-docosa + 0.0014 cholesterol-ester-7,10,13,16-docosa + 0.0004 cholesterol-ester-7-hexa + 0.0004 cholesterol-ester-7-octade + 0.0004 cholesterol-ester-7-tetrade + 0.0115 cholesterol-ester-8,11,14,17-eico + 0.0004 cholesterol-ester-8,11-eico + 0.0004 cholesterol-ester-9,12,15,18,21-tetra + 0.0004 cholesterol-ester-9,12,15,18-tetraco + 0.0004 cholesterol-ester-9-eicose + 0.0004 cholesterol-ester-9-heptade + 0.0004 cholesterol-ester-9-octa + 0.0004 cholesterol-ester-9-tetrade + 0.1083 cholesterol-ester-arach + 0.025 cholesterol-ester-cis-vac + 0.0215 cholesterol-ester-dihomo-gamma + 0.0004 cholesterol-ester-docosa + 0.0004 cholesterol-ester-eico + 0.0029 cholesterol-ester-gamma-lin + 0.0004 cholesterol-ester-heneico + 0.0004 cholesterol-ester-hepta + 0.0004 cholesterol-ester-hexacosa + 0.0004 cholesterol-ester-hexecose + 0.0004 cholesterol-ester-laur + 0.1915 cholesterol-ester-lin + 0.0084 cholesterol-ester-linolen + 0.0133 cholesterol-ester-myrist + 0.0004 cholesterol-ester-nanode + 0.1545 cholesterol-ester-ol + 0.222 cholesterol-ester-palm + 0.0219 cholesterol-ester-palmn + 0.0004 cholesterol-ester-penta + 0.1498 cholesterol-ester-stea + 0.0004 cholesterol-ester-tetraco + 0.0004 cholesterol-ester-trico + 0.0004 cholesterol-ester-tridec  (endoplasmic reticulum) Closed in the default model.

23. MAR00031
   0.19 1,2-diacylglycerol-LD-TAG pool + 0.0014 1-acyl-PE pool + 0.0024 1-radyl-2-acyl-sn-glycero-3-phosphocholine + 0.0006 2-lysolecithin pool + 0.005 cholesterol + 0.34 cholesterol-ester pool + 0.0008 O-1-alk-1-enyl-2-acyl-sn-glycero-3-phosphoethanolamine + 0.0092 PC-LD pool + 0.0034 PE-LD pool + 0.0016 PI pool + 0.0002 PS-LD pool + 0.0004 SM pool + 0.44 TAG-LD pool + 0.005 fatty acid pool → lipid droplet  (cytosol)
   Genes: PLIN3 or FITM1 or PLIN2 or PLIN1 or PLIN4 or BSCL2 or CIDEA or FITM2 Closed in the default model.

24. MAR00032
   lipid droplet → 0.19 1,2-diacylglycerol-LD-TAG pool + 0.0014 1-acyl-PE pool + 0.0024 1-radyl-2-acyl-sn-glycero-3-phosphocholine + 0.0006 2-lysolecithin pool + 0.005 cholesterol + 0.34 cholesterol-ester pool + 0.0008 O-1-alk-1-enyl-2-acyl-sn-glycero-3-phosphoethanolamine + 0.0092 PC-LD pool + 0.0034 PE-LD pool + 0.0016 PI pool + 0.0002 PS-LD pool + 0.0004 SM pool + 0.44 TAG-LD pool + 0.005 fatty acid pool  (cytosol)
   Genes: PRKACA or PRKACB or PRKACG or FABP4 or PPP1CA or PPP1CC or PPP1CB Closed in the default model.

25. Fatty acid pool formation and breakdown
   fatty acid pool ⇌ 0.0004 (10Z)-heptadecenoic acid + 0.0004 (11Z,14Z)-eicosadienoic acid + 0.0004 (11Z,14Z,17Z)-eicosatrienoic acid + 0.0004 (13Z)-eicosenoic acid + 0.0004 (13Z)-octadecenoic acid + 0.0004 (13Z,16Z)-docosadienoic acid + 0.0038 (4Z,7Z,10Z,13Z,16Z)-DPA + 0.0004 (6Z,9Z)-octadecadienoic acid + 0.0004 (6Z,9Z,12Z,15Z,18Z)-TPA + 0.0004 (6Z,9Z,12Z,15Z,18Z,21Z)-THA + 0.0004 (7Z)-octadecenoic acid + 0.0004 (7Z)-tetradecenoic acid + 0.0004 (9E)-tetradecenoic acid + 0.0004 (9Z,12Z,15Z,18Z)-TTA + 0.0004 (9Z,12Z,15Z,18Z,21Z)-TPA + 0.0004 10,13,16,19-docosatetraenoic acid + 0.0004 10,13,16-docosatriynoic acid + 0.0004 12,15,18,21-tetracosatetraenoic acid + 0.0004 13,16,19-docosatrienoic acid + 0.0004 7-palmitoleic acid + 0.0004 8,11-eicosadienoic acid + 0.0004 9-eicosenoic acid + 0.0004 9-heptadecylenic acid + 0.0014 adrenic acid + 0.1083 arachidonate + 0.0004 behenic acid + 0.0004 cerotic acid + 0.0004 cis-cetoleic acid + 0.0004 cis-erucic acid + 0.0004 cis-gondoic acid + 0.025 cis-vaccenic acid + 0.0278 DHA + 0.0215 dihomo-gamma-linolenate + 0.0059 DPA + 0.0004 eicosanoate + 0.0004 elaidate + 0.0116 EPA + 0.0029 gamma-linolenate + 0.0004 henicosanoic acid + 0.0004 lauric acid + 0.0004 lignocerate + 0.1915 linoleate + 0.0084 linolenate + 0.0004 margaric acid + 0.0004 mead acid + 0.0133 myristic acid + 0.0004 nervonic acid + 0.0004 nonadecylic acid + 0.1545 oleate + 0.0115 omega-3-arachidonic acid + 0.222 palmitate + 0.0219 palmitolate + 0.0004 pentadecylic acid + 0.0004 physeteric acid + 0.1498 stearate + 0.0025 stearidonic acid + 0.0004 tricosanoic acid + 0.0004 tridecylic acid + 0.0004 ximenic acid  (cytosol)

Genes: MGLL, ABHD12, ABHD6, LPL, PLIN3, FITM1, PLIN2, PLIN1, PLIN4, BSCL2, CIDEA, FITM2, PRKACA, PRKACB, PRKACG, FABP4, PPP1CA, PPP1CC, PPP1CB

Subsystem: Pool reactions